AGORA2 Pseudomonas aeruginosa CI27: Fatty acid biosynthesis
Organism: Pseudomonas aeruginosa CI27
3 reactions and 11 genes.
Reactions are grouped by the subsystem they have in other AGORA2 strains.

1. 3-Hydroxy-OPC4-CoA :NAD+ Oxidoreductase
   3-Hydroxy-OPC4-CoA + NAD+ <-> 3-Oxo-OPC4-CoA + H+ + NADH  (cytoplasm)
   Genes: WP_003140029.1 or PACI27_RS30385 or PACI27_RS10505 or PACI27_RS18220 or PACI27_RS17640 or PACI27_RS13240 or WP_003138050.1 or WP_003141913.1 or PACI27_RS29365 or WP_003116998.1 or WP_003140132.1

2. 3-Hydroxy-OPC6-CoA:NAD+ Oxidoreductase
   3-Hydroxy-OPC6-CoA + NAD+ <-> 3-Oxo-OPC6-CoA + H+ + NADH  (cytoplasm)
   Genes: PACI27_RS29365 or WP_003116998.1 or WP_003140132.1 or PACI27_RS10505 or PACI27_RS18220 or PACI27_RS30385 or WP_003140029.1 or WP_003141913.1 or WP_003138050.1 or PACI27_RS17640 or PACI27_RS13240

3. 3-Hydroxy-OPC8-CoA:NAD+ Oxidoreductase
   3-Hydroxy-OPC8-CoA + NAD+ <-> 3-Oxo-OPC8-CoA + H+ + NADH  (cytoplasm)
   Genes: WP_003140029.1 or PACI27_RS30385 or PACI27_RS10505 or PACI27_RS18220 or PACI27_RS13240 or PACI27_RS17640 or WP_003138050.1 or WP_003141913.1 or PACI27_RS29365 or WP_003116998.1 or WP_003140132.1

Genes: WP_003140029.1, PACI27_RS30385, PACI27_RS10505, PACI27_RS18220, PACI27_RS17640, PACI27_RS13240, WP_003138050.1, WP_003141913.1, PACI27_RS29365, WP_003116998.1, WP_003140132.1